Propanoate metabolism in Halomonas
Subsystem of HalomonasModelFBC (EnuhBlaise/Halomonas-elongata-Genome-Scale-Model), a genome-scale metabolic model of Halomonas. It holds 3 reactions and 5 genes.
The model file names no subsystems; reactions are grouped by the subsystem or pathway that their identifiers have in BiGG, VMH, KEGG or MetaCyc, so a group may be only a fragment of its pathway.

1. Acetyl-CoA synthase (propionate) (ACS2), EC 6.2.1.17
   ATP + CoA + Propionate (n-C3:0) → AMP + Propanoyl-CoA + Diphosphate  (cytosol)
   Genes: fig_2745_489_peg_2070 or fig_2745_489_peg_3807

2. Propionyl-CoA carboxylase (PPCOAC), EC 6.4.1.3
   ATP + Bicarbonate + Propanoyl-CoA → ADP + H+ + (S)-Methylmalonyl-CoA + Phosphate  (cytosol)

3. (S)-Methylmalonate semialdehyde:NAD+ oxidoreductase (CoA-propanoylating) (MMTSAO), EC 1.2.1.27
   CoA + NAD+ + (S)-Methylmalonate semialdehyde → CO2 + NADH + Propanoyl-CoA  (cytosol)
   Genes: fig_2745_489_peg_124 or fig_2745_489_peg_2377 or fig_2745_489_peg_907

Genes: fig_2745_489_peg_2070, fig_2745_489_peg_3807, fig_2745_489_peg_124, fig_2745_489_peg_2377, fig_2745_489_peg_907